A KEGG organism pathway
Organism: Buchnera aphidicola G002 (Myzus persicae) (Prokaryotes > Bacteria > Enterobacteria > Buchnera)
Derived from the reference map by orthology, which does not show that the pathway is active here.

## Reactions
L-Asparagine => L-Aspartate. L-Asparagine + H2O <=> L-Aspartate + Ammonia (R00485, EC 3.5.1.1). Catalysed by L-asparaginase: ansa (BUMPG002_CDS00060).
Glycine <=> L-Serine. 5,10-Methylenetetrahydrofolate + Glycine + H2O <=> Tetrahydrofolate + L-Serine (R00945, EC 2.1.2.1). Catalysed by glycine hydroxymethyltransferase: glya (BUMPG002_CDS00309).

The pathway described above: Cyanoamino acid metabolism - Buchnera aphidicola G002 (Myzus persicae)
KEGG pathway bapg00460
Class: Metabolism > Metabolism of other amino acids
